glycolysis IV (plant cytosol) in an organism or community that the file does not name
Subsystem of GCA_013393365.1 (dienerlab/2026_strain_course), a genome-scale metabolic model of an organism or community that the file does not name. It holds 37 reactions and 9 genes.

reaction | equation | compartment | EC | gene rule | PMID
2-phospho-D-glycerate hydro-lyase (phosphoenolpyruvate-forming) | 2-Phospho-D-glycerate <-> H2O + Phosphoenolpyruvate | cytosol | 4.2.1.11 | AP022321_1_738 | -
ATP:pyruvate 2-O-phosphotransferase | H+ + ADP + Phosphoenolpyruvate -> Pyruvate + ATP | cytosol | 2.7.1.40 | AP022321_1_1366 | -
GTP:pyruvate 2-O-phosphotransferase | H+ + Phosphoenolpyruvate + GDP -> Pyruvate + GTP | cytosol | 2.7.1.40 | AP022321_1_1366 | -
CTP:pyruvate 2-O-phosphotransferase | H+ + Phosphoenolpyruvate + CDP -> Pyruvate + CTP | cytosol | 2.7.1.40 | AP022321_1_1366 | -
CTP:D-fructose-6-phosphate 1-phosphotransferase | CTP + D-fructose-6-phosphate -> H+ + CDP + D-fructose-1,6-bisphosphate | cytosol | 2.7.1.11 | AP022321_1_752 | -
D-fructose-1,6-bisphosphate D-glyceraldehyde-3-phosphate-lyase (glycerone-phosphate-forming) | D-fructose-1,6-bisphosphate <-> Glycerone-phosphate + Glyceraldehyde3-phosphate | cytosol | 4.1.2.13 | AP022321_1_674 | -
D-glyceraldehyde-3-phosphate aldose-ketose-isomerase | Glyceraldehyde3-phosphate <-> Glycerone-phosphate | cytosol | 5.3.1.1 | AP022321_1_736 | -
Sedoheptulose 1,7-bisphosphate D-glyceraldehyde-3-phosphate-lyase | Sedoheptulose 1,7-bisphosphate <-> Glycerone-phosphate + D-Erythrose4-phosphate | cytosol | 4.1.2.13 | AP022321_1_674 | -
D-Fructose 1-phosphate D-glyceraldehyde-3-phosphate-lyase | D-fructose-1-phosphate <-> Glycerone-phosphate + D-Glyceraldehyde | cytosol | 4.1.2.13 | AP022321_1_674 | -
beta-D-fructose-1,6-bisphosphate D-glyceraldehyde-3-phosphate-lyase (glycerone-phosphate-forming) | 1,6-di-O-phosphonato-beta-D-fructofuranose <-> Glycerone-phosphate + Glyceraldehyde3-phosphate | cytosol | 4.1.2.13 | AP022321_1_674 | -
D-glyceraldehyde 3-phosphate:NADP+ oxidoreductase | H2O + NADP + Glyceraldehyde3-phosphate -> 2 H+ + NADPH + 3-Phosphoglycerate | cytosol | 1.2.1.9 | AP022321_1_1345 | -
ATP:3-phospho-D-glycerate 1-phosphotransferase | ATP + 3-Phosphoglycerate <-> ADP + 1,3-Bisphospho-D-glycerate | cytosol | 2.7.2.3 | AP022321_1_735 | -
D-Glyceraldehyde-3-phosphate:NAD+ oxidoreductase(phosphorylating) | Phosphate + NAD + Glyceraldehyde3-phosphate <-> H+ + NADH + 1,3-Bisphospho-D-glycerate | cytosol | 1.2.1.12 | AP022321_1_734 | -
2-Phospho-D-glycerate 2,3-phosphomutase | 2-Phospho-D-glycerate <-> 3-Phosphoglycerate | cytosol | 5.4.2.12 | AP022321_1_737 | -
CTP:Sedoheptulose 7-phosphate 1-phosphotransferase | CTP + Sedoheptulose7-phosphate -> H+ + CDP + Sedoheptulose 1,7-bisphosphate | cytosol | 2.7.1.11 | AP022321_1_752 | -
CTP:D-Tagatose 6-phosphate 1-phosphotransferase | CTP + D-Tagatose 6-phosphate -> H+ + CDP + D-Tagatose 1,6-biphosphate | cytosol | 2.7.1.11 | AP022321_1_752 | -
CTP:D-fructose-6-phosphate 1-phosphotransferase | CTP + 6-O-phosphonato-beta-D-fructofuranose -> H+ + CDP + 1,6-di-O-phosphonato-beta-D-fructofuranose | cytosol | 2.7.1.11 | AP022321_1_752 | -
UTP:pyruvate 2-O-phosphotransferase | H+ + UDP + Phosphoenolpyruvate -> Pyruvate + UTP | cytosol | 2.7.1.40 | AP022321_1_1366 | -
UTP:D-fructose-6-phosphate 1-phosphotransferase | UTP + D-fructose-6-phosphate -> H+ + UDP + D-fructose-1,6-bisphosphate | cytosol | 2.7.1.11 | AP022321_1_752 | -
UTP:Sedoheptulose 7-phosphate 1-phosphotransferase | UTP + Sedoheptulose7-phosphate -> H+ + UDP + Sedoheptulose 1,7-bisphosphate | cytosol | 2.7.1.11 | AP022321_1_752 | -
UTP:D-Tagatose 6-phosphate 1-phosphotransferase | UTP + D-Tagatose 6-phosphate -> H+ + UDP + D-Tagatose 1,6-biphosphate | cytosol | 2.7.1.11 | AP022321_1_752 | -
UTP:D-fructose-6-phosphate 1-phosphotransferase | UTP + 6-O-phosphonato-beta-D-fructofuranose -> H+ + UDP + 1,6-di-O-phosphonato-beta-D-fructofuranose | cytosol | 2.7.1.11 | AP022321_1_752 | -
ITP:pyruvate 2-O-phosphotransferase | H+ + Phosphoenolpyruvate + IDP -> Pyruvate + ITP | cytosol | 2.7.1.40 | AP022321_1_1366 | -
ITP:D-fructose-6-phosphate 1-phosphotransferase | ITP + D-fructose-6-phosphate -> H+ + IDP + D-fructose-1,6-bisphosphate | cytosol | 2.7.1.11 | AP022321_1_752 | -
ITP:Sedoheptulose 7-phosphate 1-phosphotransferase | ITP + Sedoheptulose7-phosphate -> H+ + IDP + Sedoheptulose 1,7-bisphosphate | cytosol | 2.7.1.11 | AP022321_1_752 | -
ITP:D-Tagatose 6-phosphate 1-phosphotransferase | ITP + D-Tagatose 6-phosphate -> H+ + IDP + D-Tagatose 1,6-biphosphate | cytosol | 2.7.1.11 | AP022321_1_752 | -
ITP:D-fructose-6-phosphate 1-phosphotransferase | ITP + 6-O-phosphonato-beta-D-fructofuranose -> H+ + IDP + 1,6-di-O-phosphonato-beta-D-fructofuranose | cytosol | 2.7.1.11 | AP022321_1_752 | -
dATP:pyruvate 2-O-phosphotransferase | H+ + Phosphoenolpyruvate + dADP -> Pyruvate + dATP | cytosol | 2.7.1.40 | AP022321_1_1366 | -
dGTP:pyruvate 2-O-phosphotransferase | H+ + Phosphoenolpyruvate + dGDP -> Pyruvate + dGTP | cytosol | 2.7.1.40 | AP022321_1_1366 | -
NTP:pyruvate O2-phosphotransferase | H+ + Phosphoenolpyruvate + NDP -> Pyruvate + NTP | cytosol | 2.7.1.40 | AP022321_1_1366 | -
ATP:D-fructose-6-phosphate 1-phosphotransferase | ATP + D-fructose-6-phosphate -> H+ + ADP + D-fructose-1,6-bisphosphate | cytosol | 2.7.1.11 | AP022321_1_752 | -
diphosphate:D-fructose-6-phosphate 1-phosphotransferase | PPi + D-fructose-6-phosphate -> Phosphate + H+ + D-fructose-1,6-bisphosphate | cytosol | 2.7.1.90 | - | -
ATP:Sedoheptulose 7-phosphate 1-phosphotransferase | ATP + Sedoheptulose7-phosphate -> H+ + ADP + Sedoheptulose 1,7-bisphosphate | cytosol | 2.7.1.11 | AP022321_1_752 | -
ATP:D-tagatose-6-phosphate 1-phosphotransferase | ATP + D-Tagatose 6-phosphate -> H+ + ADP + D-Tagatose 1,6-biphosphate | cytosol | 2.7.1.56 | AP022321_1_752 | -
3-Phospho-D-erythronate hydro-lyase | 3-Phospho-D-erythronate <-> H2O + Phosphoenol-4-deoxy-3-tetrulosonate | cytosol | 4.2.1.11 | AP022321_1_738 | -
diphosphate:beta-D-fructose-6-phosphate 1-phosphotransferase | PPi + 6-O-phosphonato-beta-D-fructofuranose -> Phosphate + H+ + 1,6-di-O-phosphonato-beta-D-fructofuranose | cytosol | 2.7.1.90 | - | -
ATP:D-fructose-6-phosphate 1-phosphotransferase | ATP + 6-O-phosphonato-beta-D-fructofuranose -> H+ + ADP + 1,6-di-O-phosphonato-beta-D-fructofuranose | cytosol | 2.7.1.11 | AP022321_1_752 | -

Genes: AP022321_1_1366, AP022321_1_738, AP022321_1_752, AP022321_1_736, AP022321_1_1345, AP022321_1_734, AP022321_1_674, AP022321_1_735, AP022321_1_737